Pyrimidine metabolism in an organism or community that the file does not name
Subsystem of PS_DRAM_gapfilled_D-Glucose (NJPBioInfoProjects/bf768_final_project_psimiae_database), a genome-scale metabolic model of an organism or community that the file does not name. It holds 24 reactions and 11 genes.
The model file names no subsystems; reactions are grouped by the subsystem or pathway that their identifiers have in BiGG, VMH, KEGG or MetaCyc, so a group may be only a fragment of its pathway.

reaction | equation | compartment | EC | gene rule | PMID
rxn01673_c0: ATP:dCDP phosphotransferase | ATP + dCDP ⇌ ADP + dCTP | cytosol | 2.7.4.6 | GCF_000698265.1_ASM69826v1_genomic.fna_assembly_NZ_CP007637.1_4573_CDS | -
rxn00107_c0: ATP:2'-deoxy-5-hydroxymethylcytidine-5'-diphosphate phosphotransferase | ATP + 2'-Deoxy-5-hydroxymethylcytidine-5'-diphosphate → ADP + 2'-Deoxy-5-hydroxymethylcytidine-5'-triphosphate | cytosol | 2.7.4.6 | GCF_000698265.1_ASM69826v1_genomic.fna_assembly_NZ_CP007637.1_4573_CDS | -
rxn01465_c0: (S)-Dihydroorotate amidohydrolase | H2O + S-Dihydroorotate ⇌ H+ + N-Carbamoyl-L-aspartate | cytosol | 3.5.2.3 | GCF_000698265.1_ASM69826v1_genomic.fna_assembly_NZ_CP007637.1_5277_CDS | -
rxn00711_c0: UMP:diphosphate phospho-alpha-D-ribosyltransferase | Uracil + PRPP → PPi + H+ + UMP | cytosol | 2.4.2.9 | GCF_000698265.1_ASM69826v1_genomic.fna_assembly_NZ_CP007637.1_869_CDS and GCF_000698265.1_ASM69826v1_genomic.fna_assembly_NZ_CP007637.1_5275_CDS | -
rxn00119_c0: ATP:UMP phosphotransferase | ATP + H+ + UMP ⇌ ADP + UDP | cytosol | 2.7.4.14, 2.7.4.4, 2.7.4.22 | GCF_000698265.1_ASM69826v1_genomic.fna_assembly_NZ_CP007637.1_1224_CDS | -
rxn01678_c0: ATP:dUDP phosphotransferase | ATP + dUDP ⇌ ADP + dUTP | cytosol | 2.7.4.6 | GCF_000698265.1_ASM69826v1_genomic.fna_assembly_NZ_CP007637.1_4573_CDS | -
rxn01626_c0: 5,6-Dihydrouracil amidohydrolase | H2O + Hydrouracil → H+ + 3-Ureidopropanoate | cytosol | 3.5.2.2 | GCF_000698265.1_ASM69826v1_genomic.fna_assembly_NZ_CP007637.1_3428_CDS | -
rxn02190_c0: 5,6-Dihydrothymine amidohydrolase | H2O + Dihydrothymine → H+ + 3-Ureidoisobutyrate | cytosol | 3.5.2.2 | GCF_000698265.1_ASM69826v1_genomic.fna_assembly_NZ_CP007637.1_3428_CDS | -
rxn00117_c0: ATP:UDP phosphotransferase | ATP + UDP ⇌ ADP + UTP | cytosol | 2.7.4.6 | GCF_000698265.1_ASM69826v1_genomic.fna_assembly_NZ_CP007637.1_4573_CDS | -
rxn00412_c0: UTP:L-glutamine amido-ligase (ADP-forming) | H2O + ATP + L-Glutamine + UTP → ADP + Phosphate + L-Glutamate + CTP + 2 H+ | cytosol | 6.3.4.2 | GCF_000698265.1_ASM69826v1_genomic.fna_assembly_NZ_CP007637.1_4316_CDS and GCF_000698265.1_ASM69826v1_genomic.fna_assembly_NZ_CP007637.1_1240_CDS | -
rxn00409_c0: ATP:CDP phosphotransferase | ATP + CDP ⇌ ADP + CTP | cytosol | 2.7.4.6 | GCF_000698265.1_ASM69826v1_genomic.fna_assembly_NZ_CP007637.1_4573_CDS | -
rxn05235_c0: 2'-Deoxyuridine 5'-triphosphate:oxydized-thioredoxin 2'-oxidoreductase | CTP + trdrd → trdox + H2O + dCTP | cytosol | 1.17.4.2 | - | -
rxn00410_c0: UTP:ammonia ligase(ADP-forming) | ATP + NH3 + UTP → ADP + Phosphate + CTP + 2 H+ | cytosol | 6.3.4.2 | GCF_000698265.1_ASM69826v1_genomic.fna_assembly_NZ_CP007637.1_4316_CDS and GCF_000698265.1_ASM69826v1_genomic.fna_assembly_NZ_CP007637.1_1240_CDS | -
rxn05236_c0: 2'-Deoxyuridine 5'-triphosphate:oxydized-thioredoxin 2'-oxidoreductase | UTP + trdrd → dUTP + trdox + H2O | cytosol | 1.17.4.2 | - | -
rxn01517_c0: ATP:dUMP phosphotransferase | dUDP + ADP → ATP + dUMP + H+ | cytosol | 2.7.4.4, 2.7.4.9 | - | -
rxn01520_c0: 5,10-Methylenetetrahydrofolate:dUMP C-methyltransferase | 5-10-Methylenetetrahydrofolate + dUMP → dTMP + Dihydrofolate | cytosol | 2.1.1.45 | GCF_000698265.1_ASM69826v1_genomic.fna_assembly_NZ_CP007637.1_5330_CDS | -
rxn01513_c0: ATP:dTMP phosphotransferase | H+ + dTMP + ATP → ADP + dTDP | cytosol | 2.7.4.12, 2.7.4.13, 2.7.4.9 | - | -
rxn01512_c0: ATP:dTDP phosphotransferase | ATP + dTDP ⇌ ADP + TTP | cytosol | 2.7.4.6 | GCF_000698265.1_ASM69826v1_genomic.fna_assembly_NZ_CP007637.1_4573_CDS | -
rxn04464_c0: 5,10-methylenetetrahydrofolate,NADPH:dUMP C-methyltransferase | FAD + H+ + dTMP + Tetrahydrofolate → 5-10-Methylenetetrahydrofolate + FADH2 + dUMP | cytosol | 2.1.1.148 | - | -
rxn00364_c0: ATP:CMP phosphotransferase | CMP + ATP + H+ → ADP + CDP | cytosol | 2.7.4.25, 2.7.4.14 | - | -
rxn01018_c0: Carbamoyl-phosphate:L-aspartate carbamoyltransferase | L-Aspartate + Carbamoylphosphate → H+ + Phosphate + N-Carbamoyl-L-aspartate | cytosol | 2.1.3.2 | - | -
rxn01361_c0: (S)-dihydroorotate:NAD+ oxidoreductase | S-Dihydroorotate + NAD → H+ + Orotate + NADH | cytosol | 1.3.1.14, 1.3.3.2 | - | -
rxn01362_c0: Orotidine-5'-phosphate:diphosphate phospho-alpha-D-ribosyl-transferase | PRPP + Orotate → PPi + H+ + Orotidylic acid | cytosol | 2.4.2.10 | GCF_000698265.1_ASM69826v1_genomic.fna_assembly_NZ_CP007637.1_5499_CDS | -
rxn00710_c0: orotidine-5'-phosphate carboxy-lyase (UMP-forming) | H+ + Orotidylic acid → CO2 + UMP | cytosol | 4.1.1.23 | GCF_000698265.1_ASM69826v1_genomic.fna_assembly_NZ_CP007637.1_1788_CDS | -

Genes: GCF_000698265.1_ASM69826v1_genomic.fna_assembly_NZ_CP007637.1_4573_CDS, GCF_000698265.1_ASM69826v1_genomic.fna_assembly_NZ_CP007637.1_1788_CDS, GCF_000698265.1_ASM69826v1_genomic.fna_assembly_NZ_CP007637.1_5499_CDS, GCF_000698265.1_ASM69826v1_genomic.fna_assembly_NZ_CP007637.1_5277_CDS, GCF_000698265.1_ASM69826v1_genomic.fna_assembly_NZ_CP007637.1_869_CDS, GCF_000698265.1_ASM69826v1_genomic.fna_assembly_NZ_CP007637.1_5275_CDS, GCF_000698265.1_ASM69826v1_genomic.fna_assembly_NZ_CP007637.1_4316_CDS, GCF_000698265.1_ASM69826v1_genomic.fna_assembly_NZ_CP007637.1_1240_CDS, GCF_000698265.1_ASM69826v1_genomic.fna_assembly_NZ_CP007637.1_3428_CDS, GCF_000698265.1_ASM69826v1_genomic.fna_assembly_NZ_CP007637.1_1224_CDS, GCF_000698265.1_ASM69826v1_genomic.fna_assembly_NZ_CP007637.1_5330_CDS